# Biosynthesis of nucleotide sugars - Nosocomiicoccus massiliensis
KEGG pathway nmy01250
Organism: Nosocomiicoccus massiliensis (Prokaryotes > Bacteria > Bacilli > Nosocomiicoccus)
Genes are placed on KEGG's reference pathway by orthology. The organism may not use every step.
Class: Pathway map

[UDP-MurNAc biosynthesis, Fru-6P => UDP-MurNAc (module M00995, partly present)]
Step 1: D-Fructose 6-phosphate => D-Glucosamine 6-phosphate. Reaction R00768. No gene is listed for this step.
Step 2: D-Glucosamine 6-phosphate => alpha-D-Glucosamine 1-phosphate. alpha-D-Glucosamine 1-phosphate <=> D-Glucosamine 6-phosphate (R02060, EC 5.4.2.10). Catalysed by phosphoglucosamine mutase: glmM (CJ229_007350).
Step 3: alpha-D-Glucosamine 1-phosphate => N-Acetyl-alpha-D-glucosamine 1-phosphate. Acetyl-CoA + alpha-D-Glucosamine 1-phosphate <=> CoA + N-Acetyl-alpha-D-glucosamine 1-phosphate (R05332, EC 2.3.1.157). Catalysed by bifunctional UDP-N-acetylglucosamine pyrophosphorylase / glucosamine-1-phosphate N-acetyltransferase: CJ229_005675.
Step 4: N-Acetyl-alpha-D-glucosamine 1-phosphate => UDP-N-acetyl-alpha-D-glucosamine. UTP + N-Acetyl-alpha-D-glucosamine 1-phosphate <=> Diphosphate + UDP-N-acetyl-alpha-D-glucosamine (R00416, EC 2.7.7.23). Catalysed by bifunctional UDP-N-acetylglucosamine pyrophosphorylase / glucosamine-1-phosphate N-acetyltransferase: CJ229_005675.
Step 5: UDP-N-acetyl-alpha-D-glucosamine => UDP-N-acetyl-3-(1-carboxyvinyl)-D-glucosamine. Phosphoenolpyruvate + UDP-N-acetyl-alpha-D-glucosamine <=> UDP-N-acetyl-3-(1-carboxyvinyl)-D-glucosamine + Orthophosphate (R00660, EC 2.5.1.7). Catalysed by UDP-N-acetylglucosamine 1-carboxyvinyltransferase: murA (CJ229_004635), CJ229_004750.
Step 6: UDP-N-acetyl-3-(1-carboxyvinyl)-D-glucosamine => UDP-N-acetylmuramate. UDP-N-acetylmuramate + NAD+ <=> UDP-N-acetyl-3-(1-carboxyvinyl)-D-glucosamine + NADH + H+ (R03191, EC 1.3.1.98). Catalysed by UDP-N-acetylmuramate dehydrogenase: murB (CJ229_007700). Alternatively: UDP-N-acetylmuramate + NADP+ <=> UDP-N-acetyl-3-(1-carboxyvinyl)-D-glucosamine + NADPH + H+ (R03192, EC 1.3.1.98). Catalysed by UDP-N-acetylmuramate dehydrogenase: murB.

[UDP-GalNAcA biosynthesis, UDP-GlcNAc => UDP-GalNAcA (module M01036, partly present)]
Step 1: UDP-N-acetyl-alpha-D-glucosamine => UDP-N-acetyl-2-amino-2-deoxy-D-glucuronate. UDP-N-acetyl-alpha-D-glucosamine + 2 NAD+ + H2O <=> UDP-N-acetyl-2-amino-2-deoxy-D-glucuronate + 2 NADH + 2 H+ (R00421, EC 1.1.1.136). Catalysed by UDP-N-acetyl-D-glucosamine/UDP-N-acetyl-D-galactosamine dehydrogenase: CJ229_005120.
Step 2: UDP-N-acetyl-2-amino-2-deoxy-D-glucuronate <=> UDP-N-acetyl-D-galactosaminuronic acid. Reaction R08706. No gene is listed for this step.
Step 3: From the substrate of step 1: UDP-N-acetyl-alpha-D-glucosamine <=> UDP-N-acetyl-D-galactosamine. Reaction R00418. No gene is listed for this step.
Step 4: UDP-N-acetyl-D-galactosamine => UDP-N-acetyl-D-galactosaminuronic acid. UDP-N-acetyl-D-galactosamine + 2 NAD+ + H2O <=> UDP-N-acetyl-D-galactosaminuronic acid + 2 NADH + 2 H+ (R06894, EC 1.1.1.-). Catalysed by UDP-N-acetyl-D-glucosamine/UDP-N-acetyl-D-galactosamine dehydrogenase: CJ229_005120.

[Further reactions]
UDP-N-acetyl-alpha-D-glucosamine => UDP-2-acetamido-4-dehydro-2,6-dideoxyglucose. UDP-N-acetyl-alpha-D-glucosamine <=> UDP-2-acetamido-4-dehydro-2,6-dideoxyglucose + H2O (R10266, EC 4.2.1.135). Catalysed by UDP-N-acetylglucosamine 4,6-dehydratase: CJ229_005145.
UDP-glucuronate <=> UDP-D-galacturonate (R01385, EC 5.1.3.6). Catalysed by UDP-glucuronate 4-epimerase: CJ229_005125.
UDP-N-acetyl-alpha-D-glucosamine <=> UDP-N-acetyl-D-mannosamine (R00420, EC 5.1.3.14). Catalysed by UDP-N-acetylglucosamine 2-epimerase (non-hydrolysing): wecB (CJ229_004690).
